One subsystem of AGORA2 Moraxella catarrhalis 12P80B1, a genome-scale metabolic model of Moraxella catarrhalis 12P80B1, version 2.01: 4 reactions and 3 genes.
Reactions are grouped by the subsystem they have in other AGORA2 strains.

reaction | equation | compartment | EC | gene rule | PMID
Aminobutyraldehyde Dehydrogenase | 4-Aminobutanal + H2O + NAD+ → 4-Aminobutanoate + 2 H+ + NADH | cytoplasm | 1.2.1.-, 1.2.1.19, 1.2.1.3 | E9O_06551 or E9O_06546 | -
4-Aminobutyraldehyde:nad[c]+ oxidoreductase | 4-Aminobutanal + H2O + NADP+ ⇌ 4-Aminobutanoate + 2 H+ + NADPH | cytoplasm | 1.2.1.3 | E9O_06551 or E9O_06546 | -
Aspartate 1-Decarboxylase | L-aspartate + H+ → beta-alanine + CO2 | cytoplasm | 4.1.1.11, 4.1.1.15 | 857577.3.1453.peg | -
Beta-Aminopropion Aldehyde:NAD+ Oxidoreductase | beta-Aminopropion aldehyde + H2O + NAD+ → beta-alanine + 2 H+ + NADH | cytoplasm | - | E9O_06551 or E9O_06546 | -

Subsystem: Beta-alanine metabolism